Pathway: Metabolic pathways - Streptomyces sp. RLB1-33 (part 4 of 9)
KEGG pathway strl01100
Organism: Streptomyces sp. RLB1-33 (Prokaryotes > Bacteria > Actinomycetota > Streptomyces)
The steps and any description are KEGG's general ones. This genome's genes are matched to them by orthology.

[Type II polyketide backbone biosynthesis, acyl-CoA + malonyl-CoA => polyketide (module M00778, partly present)]
(13) 7,9,12-Decaketide intermediate 2 <=> 7,9,12-Decaketide intermediate 3. Reaction R09266. No gene is listed for this step.
(14) 7,9,12-Decaketide intermediate 3 <=> Deoxynogalonate. Reaction R09325. No gene is listed for this step.
(15) From the product of step 10: 3,5,7,9,11,13,15,17,19-Nonaoxo-eicosanoyl-[acp] <=> 7,12-Decaketide intermediate 1. 3,5,7,9,11,13,15,17,19-Nonaoxo-eicosanoyl-[acp] <=> 7,12-Decaketide intermediate 1 + H2O (R09268, EC 4.2.1.-). Catalysed by C7-C12 aromatase (ARO/CYC): HEP84_52745.
(16) 7,12-Decaketide intermediate 1 <=> Decaketide tricyclic intermediate. Reaction R09350. No gene is listed for this step.
(17) From the product of step 10: 3,5,7,9,11,13,15,17,19-Nonaoxo-eicosanoyl-[acp] <=> 9,14-Decaketide intermediate 1. Reaction R09269. No gene is listed for this step.

[Lysine degradation, bacteria, L-lysine => glutarate => succinate/acetyl-CoA (module M00957, partly present)]
(1) L-Lysine <=> 5-Aminopentanamide. L-Lysine + Oxygen <=> 5-Aminopentanamide + CO2 + H2O (R00449, EC 1.13.12.2). Catalysed by lysine 2-monooxygenase: HEP84_12200.
(2) 5-Aminopentanamide <=> 5-Aminopentanoate. 5-Aminopentanamide + H2O <=> 5-Aminopentanoate + Ammonia (R02273, EC 3.5.1.30). Catalysed by 5-aminopentanamidase: HEP84_12205.
(3) 5-Aminopentanoate <=> 5-Oxopentanoate. 5-Aminopentanoate + 2-Oxoglutarate <=> 5-Oxopentanoate + L-Glutamate (R02274, EC 2.6.1.48). Catalysed by 4-aminobutyrate aminotransferase / (S)-3-amino-2-methylpropionate transaminase / 5-aminovalerate transaminase: gabT.
(4) 5-Oxopentanoate <=> Glutarate. 5-Oxopentanoate + NAD+ + H2O <=> Glutarate + NADH + H+ (R02401, EC 1.2.1.20). Catalysed by succinate-semialdehyde dehydrogenase / glutarate-semialdehyde dehydrogenase: HEP84_00530, HEP84_10545, HEP84_31020, HEP84_51675, HEP84_53880.
(5) Glutarate + 2-Oxoglutarate <=> (S)-2-Hydroxyglutarate + Succinate. Reaction R12216. No gene is listed for this step.
(6) (S)-2-Hydroxyglutarate <=> 2-Oxoglutarate. (S)-2-Hydroxyglutarate + Quinone <=> 2-Oxoglutarate + Hydroquinone (R12217, EC 1.1.5.13). Catalysed by (S)-2-hydroxyglutarate dehydrogenase: lhgO (HEP84_44480).
(7) From the product of step 4: Glutarate <=> Glutaryl-CoA. Reaction R13035. No gene is listed for this step.
(8) Glutaryl-CoA <=> Crotonoyl-CoA. Glutaryl-CoA + Electron-transferring flavoprotein <=> Crotonoyl-CoA + Reduced electron-transferring flavoprotein + CO2 (R02488, EC 1.3.8.6). Catalysed by glutaryl-CoA dehydrogenase: HEP84_00705, HEP84_01390.
(9) Crotonoyl-CoA <=> (S)-3-Hydroxybutanoyl-CoA. Reaction R03026 (HEP84_34770, HEP84_43560), as in step 26 of module M00087.
(10) (S)-3-Hydroxybutanoyl-CoA <=> Acetoacetyl-CoA. Reaction R01975 (HEP84_43560), as in step 27 of module M00087.
(11) Acetoacetyl-CoA <=> Acetyl-CoA. Reaction R00238 (HEP84_04030, HEP84_07380, HEP84_22305, HEP84_29810, HEP84_34440, HEP84_43555, HEP84_03920, HEP84_11525, HEP84_15995, HEP84_17655, HEP84_17815, HEP84_38045), as in step 28 of module M00087.

[Cobalamin biosynthesis, aerobic, uroporphyrinogen III => precorrin 2 => cobyrinate a,c-diamide (module M00925, partly present)]
(1) Uroporphyrinogen III <=> Precorrin 2. Reaction R03194 (cobA, HEP84_29330), as in step 6 of module M00846.
(2) Precorrin 2 <=> Precorrin 3A. S-Adenosyl-L-methionine + Precorrin 2 <=> S-Adenosyl-L-homocysteine + Precorrin 3A + H+ (R03948, EC 2.1.1.130). Catalysed by precorrin-2/cobalt-factor-2 C20-methyltransferase: cobI.
(3) Precorrin 3A <=> Precorrin 3B. Reaction R05217. No gene is listed for this step.
(4) Precorrin 3B <=> Precorrin 4. S-Adenosyl-L-methionine + Precorrin 3B <=> S-Adenosyl-L-homocysteine + Precorrin 4 (R05180, EC 2.1.1.131). Catalysed by cobalt-precorrin 5A hydrolase / cobalt-factor III methyltransferase / precorrin-3B C17-methyltransferase: cobJ.
(5) Precorrin 4 <=> Precorrin 5. S-Adenosyl-L-methionine + Precorrin 4 <=> S-Adenosyl-L-homocysteine + Precorrin 5 (R05181, EC 2.1.1.133). Catalysed by precorrin-4/cobalt-precorrin-4 C11-methyltransferase: cobM.
(6) Precorrin 5 <=> Precorrin 6X. Precorrin 6X + Acetate + S-Adenosyl-L-homocysteine <=> Precorrin 5 + S-Adenosyl-L-methionine + H2O (R05219, EC 2.1.1.152). Catalysed by precorrin-6A synthase: cobF (HEP84_44110).
(7) Precorrin 6X <=> Precorrin 6Y. Reaction R05150. No gene is listed for this step.
(8) Precorrin 6Y <=> Precorrin 8X. 2 S-Adenosyl-L-methionine + Precorrin 6Y <=> 2 S-Adenosyl-L-homocysteine + Precorrin 8X + CO2 (R05149, EC 2.1.1.132). Catalysed by precorrin-6B C5,15-methyltransferase / cobalt-precorrin-6B C5,C15-methyltransferase: cbiE.
(9) Precorrin 8X <=> Hydrogenobyrinate (R05177, EC 5.4.99.61). Catalysed by precorrin-8X/cobalt-precorrin-8 methylmutase: HEP84_14885.
(10) Hydrogenobyrinate <=> Hydrogenobyrinate a,c diamide. Hydrogenobyrinate + 2 L-Glutamine + 2 ATP + 2 H2O <=> Hydrogenobyrinate a,c diamide + 2 Orthophosphate + 2 L-Glutamate + 2 ADP (R05224, EC 6.3.5.9). Catalysed by cobyrinic acid a,c-diamide synthase: HEP84_14855.
(11) Hydrogenobyrinate a,c diamide <=> Cob(II)yrinate a,c diamide. Hydrogenobyrinate a,c diamide + Cobalt ion + ATP + H2O <=> Cob(II)yrinate a,c diamide + Orthophosphate + ADP + H+ (R05227, EC 6.6.1.2). Catalysed by cobaltochelatase CobN: cobN (HEP84_14840).

[Methionine salvage pathway (module M00034, partly present)]
(1) L-Methionine <=> S-Adenosyl-L-methionine. Orthophosphate + Diphosphate + S-Adenosyl-L-methionine <=> ATP + L-Methionine + H2O (R00177, EC 2.5.1.6). Catalysed by S-adenosylmethionine synthetase: metK (HEP84_12330), metK (HEP84_44460).
(2) S-Adenosyl-L-methionine <=> S-Adenosylmethioninamine. Reaction R00178. No gene is listed for this step.
(3) S-Adenosylmethioninamine <=> 5'-Methylthioadenosine. S-Adenosylmethioninamine + Putrescine <=> 5'-Methylthioadenosine + Spermidine (R01920, EC 2.5.1.16). Catalysed by spermidine synthase: HEP84_28065.
(4) 5'-Methylthioadenosine <=> 5-Methylthio-D-ribose. Reaction R01401. No gene is listed for this step.
(5) 5-Methylthio-D-ribose <=> S-Methyl-5-thio-D-ribose 1-phosphate. ATP + 5-Methylthio-D-ribose <=> ADP + S-Methyl-5-thio-D-ribose 1-phosphate (R04143, EC 2.7.1.100). Catalysed by 5-methylthioribose kinase: mtnK (HEP84_13575).
- Alternative to steps 4-5: 5'-Methylthioadenosine <=> S-Methyl-5-thio-D-ribose 1-phosphate. 5'-Methylthioadenosine + Orthophosphate <=> Adenine + S-Methyl-5-thio-D-ribose 1-phosphate (R01402, EC 2.4.2.28). Catalysed by 5'-methylthioadenosine phosphorylase: HEP84_22940; purine-nucleoside/S-methyl-5'-thioadenosine phosphorylase / adenosine deaminase: pgeF.
(6) S-Methyl-5-thio-D-ribose 1-phosphate <=> S-Methyl-5-thio-D-ribulose 1-phosphate (R04420, EC 5.3.1.23). Catalysed by methylthioribose-1-phosphate isomerase: mtnA (HEP84_13610), mtnA (HEP84_21870).
(7) S-Methyl-5-thio-D-ribulose 1-phosphate <=> 2,3-Diketo-5-methylthiopentyl-1-phosphate. S-Methyl-5-thio-D-ribulose 1-phosphate <=> 2,3-Diketo-5-methylthiopentyl-1-phosphate + H2O (R07392, EC 4.2.1.109). Catalysed by methylthioribulose-1-phosphate dehydratase: mtnB (HEP84_13605).
(8) 2,3-Diketo-5-methylthiopentyl-1-phosphate <=> 2-Hydroxy-3-keto-5-methylthiopentenyl-1-phosphate. Reaction R07393. No gene is listed for this step.
(9) 2-Hydroxy-3-keto-5-methylthiopentenyl-1-phosphate <=> 1,2-Dihydroxy-5-(methylthio)pent-1-en-3-one. Reaction R07394. No gene is listed for this step.
- Alternative to steps 8-9: 2,3-Diketo-5-methylthiopentyl-1-phosphate <=> 1,2-Dihydroxy-5-(methylthio)pent-1-en-3-one. 2,3-Diketo-5-methylthiopentyl-1-phosphate + H2O <=> 1,2-Dihydroxy-5-(methylthio)pent-1-en-3-one + Orthophosphate (R07395, EC 3.1.3.77). Catalysed by enolase-phosphatase E1: mtnC (HEP84_13600).
(10) 1,2-Dihydroxy-5-(methylthio)pent-1-en-3-one <=> 4-Methylthio-2-oxobutanoic acid. 1,2-Dihydroxy-5-(methylthio)pent-1-en-3-one + Oxygen <=> 4-Methylthio-2-oxobutanoic acid + Formate (R07364, EC 1.13.11.54). Catalysed by 1,2-dihydroxy-3-keto-5-methylthiopentene dioxygenase: HEP84_13595.
(11) 4-Methylthio-2-oxobutanoic acid => L-Methionine. Reaction R07396 or R12507. No gene is listed for this step.

[Leucine degradation, leucine => acetoacetate + acetyl-CoA (module M00036, partly present)]
(1) L-Leucine <=> 4-Methyl-2-oxopentanoate. L-Leucine + 2-Oxoglutarate <=> 4-Methyl-2-oxopentanoate + L-Glutamate (R01090, EC 2.6.1.42). Catalysed by branched-chain amino acid aminotransferase: HEP84_12725, HEP84_35170, HEP84_44435.
(2) 4-Methyl-2-oxopentanoate + Enzyme N6-(lipoyl)lysine => [Dihydrolipoyllysine-residue (2-methylpropanoyl)transferase] S-(3-methylbutanoyl)dihydrolipoyllysine. 4-Methyl-2-oxopentanoate + Thiamin diphosphate <=> 3-Methyl-1-hydroxybutyl-ThPP + CO2 (R07601, EC 1.2.4.4). Catalysed by 2-oxoisovalerate dehydrogenase E1 component subunit alpha: pdhA (HEP84_27020); 2-oxoisovalerate dehydrogenase E1 component subunit beta: HEP84_26945, HEP84_27025; 2-oxoisovalerate dehydrogenase E1 component: HEP84_53910. Then: 3-Methyl-1-hydroxybutyl-ThPP + Enzyme N6-(lipoyl)lysine <=> [Dihydrolipoyllysine-residue (2-methylpropanoyl)transferase] S-(3-methylbutanoyl)dihydrolipoyllysine + Thiamin diphosphate (R07602, EC 1.2.4.4). Catalysed by 2-oxoisovalerate dehydrogenase E1 component subunit alpha: pdhA; 2-oxoisovalerate dehydrogenase E1 component subunit beta: HEP84_26945, HEP84_27025; 2-oxoisovalerate dehydrogenase E1 component: HEP84_53910.
(3) [Dihydrolipoyllysine-residue (2-methylpropanoyl)transferase] S-(3-methylbutanoyl)dihydrolipoyllysine <=> 3-Methylbutanoyl-CoA + Enzyme N6-(dihydrolipoyl)lysine. 3-Methylbutanoyl-CoA + Enzyme N6-(dihydrolipoyl)lysine <=> CoA + [Dihydrolipoyllysine-residue (2-methylpropanoyl)transferase] S-(3-methylbutanoyl)dihydrolipoyllysine (R04097, EC 2.3.1.168). Catalysed by 2-oxoisovalerate dehydrogenase E2 component (dihydrolipoyl transacylase): HEP84_26950, HEP84_27030.
(4) Enzyme N6-(dihydrolipoyl)lysine <=> Enzyme N6-(lipoyl)lysine. Reaction R07618 (lpdA), as in step 6 of module M00009.
(5) From the product of step 3: 3-Methylbutanoyl-CoA <=> 3-Methylcrotonyl-CoA. 3-Methylbutanoyl-CoA + FAD <=> 3-Methylcrotonyl-CoA + FADH2 (R04095, EC 1.3.8.7). Catalysed by acyl-CoA dehydrogenase: HEP84_03865, HEP84_03925, HEP84_04210, HEP84_13840, HEP84_42950.
(6) 3-Methylcrotonyl-CoA <=> 3-Methylglutaconyl-CoA. ATP + 3-Methylcrotonyl-CoA + HCO3- <=> ADP + Orthophosphate + 3-Methylglutaconyl-CoA (R04138, EC 6.4.1.4). Catalysed by 3-methylcrotonyl-CoA carboxylase alpha subunit: HEP84_20575; 3-methylcrotonyl-CoA carboxylase beta subunit: HEP84_20570.
(7) 3-Methylglutaconyl-CoA <=> (S)-3-Hydroxy-3-methylglutaryl-CoA. Reaction R02085. No gene is listed for this step.
(8) (S)-3-Hydroxy-3-methylglutaryl-CoA <=> Acetoacetate. (S)-3-Hydroxy-3-methylglutaryl-CoA <=> Acetyl-CoA + Acetoacetate (R01360, EC 4.1.3.4). Catalysed by hydroxymethylglutaryl-CoA lyase: HEP84_20580.

[Methionine biosynthesis, aspartate => homoserine => methionine (module M00017, partly present)]
(1) L-Aspartate <=> 4-Phospho-L-aspartate. Reaction R00480 (HEP84_28300), as in step 1 of module M00016.
(2) 4-Phospho-L-aspartate <=> L-Aspartate 4-semialdehyde. Reaction R02291 (HEP84_19825, HEP84_28305), as in step 2 of module M00016.
(3) L-Aspartate 4-semialdehyde <=> L-Homoserine. Reaction R01773 (HEP84_34205), as in step 3 of module M00018. Alternatively: Reaction R01775 (HEP84_34205), as in step 3 of module M00018.
(4) L-Homoserine <=> O-Succinyl-L-homoserine. Reaction R01777. No gene is listed for this step.
(5) O-Succinyl-L-homoserine <=> L-Cystathionine. O-Succinyl-L-homoserine + L-Cysteine <=> L-Cystathionine + Succinate (R03260, EC 2.5.1.48). Catalysed by cystathionine gamma-synthase: HEP84_32170.
(6) From the product of step 3: L-Homoserine <=> O-Phospho-L-homoserine. Reaction R01771 (thrB), as in step 4 of module M00018.
(7) O-Phospho-L-homoserine <=> L-Cystathionine. Reaction R13363. No gene is listed for this step.
(8) L-Cystathionine <=> L-Homocysteine. Reaction R01286. No gene is listed for this step.
(9) L-Homocysteine <=> L-Methionine. 5-Methyltetrahydrofolate + L-Homocysteine <=> Tetrahydrofolate + L-Methionine (R00946, EC 2.1.1.13). Catalysed by 5-methyltetrahydrofolate--homocysteine methyltransferase: metH (HEP84_13550).

[Phenylacetate degradation, phenylaxetate => acetyl-CoA/succinyl-CoA (module M00878, partly present)]
(1) Phenylacetic acid <=> Phenylacetyl-CoA. ATP + Phenylacetic acid + CoA <=> AMP + Diphosphate + Phenylacetyl-CoA (R02539, EC 6.2.1.30). Catalysed by phenylacetate-CoA ligase: paaK (HEP84_45580).
(2) Phenylacetyl-CoA <=> 2-(1,2-Epoxy-1,2-dihydrophenyl)acetyl-CoA. Phenylacetyl-CoA + Oxygen + NADPH + H+ <=> 2-(1,2-Epoxy-1,2-dihydrophenyl)acetyl-CoA + H2O + NADP+ (R09838, EC 1.14.13.149). Catalysed by ring-1,2-phenylacetyl-CoA epoxidase subunit PaaA: paaA (HEP84_45550); ring-1,2-phenylacetyl-CoA epoxidase subunit PaaB: paaB (HEP84_45545); ring-1,2-phenylacetyl-CoA epoxidase subunit PaaC: paaC (HEP84_45540); ring-1,2-phenylacetyl-CoA epoxidase subunit PaaE: paaE (HEP84_45530).
(3) 2-(1,2-Epoxy-1,2-dihydrophenyl)acetyl-CoA <=> 2-Oxepin-2(3H)-ylideneacetyl-CoA (R09837, EC 5.3.3.18). Catalysed by 2-(1,2-epoxy-1,2-dihydrophenyl)acetyl-CoA isomerase: HEP84_23695, HEP84_33090.
(4) 2-Oxepin-2(3H)-ylideneacetyl-CoA <=> 3-Oxo-5,6-dehydrosuberyl-CoA semialdehyde. Reaction R09836. No gene is listed for this step.
(5) 3-Oxo-5,6-dehydrosuberyl-CoA semialdehyde <=> 3-Oxo-5,6-dehydrosuberyl-CoA. Reaction R09820. No gene is listed for this step.
(6) 3-Oxo-5,6-dehydrosuberyl-CoA <=> 5-Carboxy-2-pentenoyl-CoA. 3-Oxo-5,6-dehydrosuberyl-CoA + CoA <=> 5-Carboxy-2-pentenoyl-CoA + Acetyl-CoA (R09839, EC 2.3.1.223). Catalysed by 2-(1,2-epoxy-1,2-dihydrophenyl)acetyl-CoA isomerase: HEP84_23695, HEP84_33090.
(7) 5-Carboxy-2-pentenoyl-CoA <=> (3S)-3-Hydroxyadipyl-CoA. 5-Carboxy-2-pentenoyl-CoA + H2O <=> (3S)-3-Hydroxyadipyl-CoA (R06942, EC 4.2.1.17). Catalysed by enoyl-CoA hydratase: HEP84_34770; 3-hydroxyacyl-CoA dehydrogenase / enoyl-CoA hydratase / 3-hydroxybutyryl-CoA epimerase: HEP84_43560.
(8) (3S)-3-Hydroxyadipyl-CoA <=> 3-Oxoadipyl-CoA. (3S)-3-Hydroxyadipyl-CoA + NAD+ <=> 3-Oxoadipyl-CoA + NADH + H+ (R06941, EC 1.1.1.157, 1.1.1.35). Catalysed by 3-hydroxybutyryl-CoA dehydrogenase: HEP84_13130, HEP84_26925, HEP84_34360, HEP84_40890, HEP84_45555; 3-hydroxyacyl-CoA dehydrogenase / enoyl-CoA hydratase / 3-hydroxybutyryl-CoA epimerase: HEP84_43560.
(9) 3-Oxoadipyl-CoA <=> Succinyl-CoA. Succinyl-CoA + Acetyl-CoA <=> CoA + 3-Oxoadipyl-CoA (R00829, EC 2.3.1.16). Catalysed by acetyl-CoA acyltransferase: HEP84_03920, HEP84_11525, HEP84_15995, HEP84_17655, HEP84_17815, HEP84_38045.

[PreQ1 biosynthesis, GTP => 7-Aminomethyl-7-deazaguanine (module M00988, partly present)]
(1) GTP <=> Formamidopyrimidine nucleoside triphosphate. Reaction R00428 (folE, HEP84_54370), as in step 1 of module M00126.
(2) Formamidopyrimidine nucleoside triphosphate <=> 2,5-Diaminopyrimidine nucleoside triphosphate. Reaction R05046 (folE, HEP84_54370), as in step 2 of module M00126.
(3) 2,5-Diaminopyrimidine nucleoside triphosphate <=> 2,5-Diamino-6-(5'-triphosphoryl-3',4'-trihydroxy-2'-oxopentyl)-amino-4-oxopyrimidine. Reaction R05048 (folE, HEP84_54370), as in step 3 of module M00126.
(4) 2,5-Diamino-6-(5'-triphosphoryl-3',4'-trihydroxy-2'-oxopentyl)-amino-4-oxopyrimidine <=> 7,8-Dihydroneopterin 3'-triphosphate. Reaction R04639 (folE, HEP84_54370), as in step 4 of module M00126.
(5) 7,8-Dihydroneopterin 3'-triphosphate <=> 6-Carboxy-5,6,7,8-tetrahydropterin. 7,8-Dihydroneopterin 3'-triphosphate + H2O <=> 6-Carboxy-5,6,7,8-tetrahydropterin + Acetaldehyde + Triphosphate (R09959, EC 4.1.2.50). Catalysed by 6-pyruvoyltetrahydropterin/6-carboxytetrahydropterin synthase: queD (HEP84_54375).
(6) 6-Carboxy-5,6,7,8-tetrahydropterin <=> 7-Carboxy-7-carbaguanine. 6-Carboxy-5,6,7,8-tetrahydropterin <=> 7-Carboxy-7-carbaguanine + Ammonia (R10002, EC 4.3.99.3). Catalysed by 7-carboxy-7-deazaguanine synthase: queE (HEP84_54380).
(7) 7-Carboxy-7-carbaguanine <=> 7-Cyano-7-carbaguanine. 2 ATP + Ammonia + 7-Carboxy-7-carbaguanine <=> 2 AMP + 2 Diphosphate + 7-Cyano-7-carbaguanine (R09978, EC 6.3.4.20). Catalysed by 7-cyano-7-deazaguanine synthase: queC (HEP84_54385).
(8) 7-Cyano-7-carbaguanine <=> 7-Aminomethyl-7-carbaguanine. Reaction R07605. No gene is listed for this step.

[Shikimate pathway, phosphoenolpyruvate + erythrose-4P => chorismate (module M00022, partly present)]
(1) Phosphoenolpyruvate + D-Erythrose 4-phosphate <=> 2-Dehydro-3-deoxy-D-arabino-heptonate 7-phosphate. Phosphoenolpyruvate + D-Erythrose 4-phosphate + H2O <=> 2-Dehydro-3-deoxy-D-arabino-heptonate 7-phosphate + Orthophosphate (R01826, EC 2.5.1.54). Catalysed by 3-deoxy-7-phosphoheptulonate synthase: HEP84_16550.
(2) 2-Dehydro-3-deoxy-D-arabino-heptonate 7-phosphate <=> 3-Dehydroquinate. 2-Dehydro-3-deoxy-D-arabino-heptonate 7-phosphate <=> 3-Dehydroquinate + Orthophosphate (R03083, EC 4.2.3.4). Catalysed by 3-dehydroquinate synthase: aroB (HEP84_12420).
(3) 3-Dehydroquinate <=> 3-Dehydroshikimate. 3-Dehydroquinate <=> 3-Dehydroshikimate + H2O (R03084, EC 4.2.1.10). Catalysed by 3-dehydroquinate dehydratase II: aroQ (HEP84_15535).
(4) 3-Dehydroshikimate <=> Shikimate. Reaction R02413. No gene is listed for this step.
(5) Shikimate <=> Shikimate 3-phosphate. ATP + Shikimate <=> ADP + Shikimate 3-phosphate (R02412, EC 2.7.1.71). Catalysed by shikimate kinase: HEP84_12425.
(6) Shikimate 3-phosphate <=> 5-O-(1-Carboxyvinyl)-3-phosphoshikimate. Phosphoenolpyruvate + Shikimate 3-phosphate <=> Orthophosphate + 5-O-(1-Carboxyvinyl)-3-phosphoshikimate (R03460, EC 2.5.1.19). Catalysed by 3-phosphoshikimate 1-carboxyvinyltransferase: aroA (HEP84_20425), aroA (HEP84_33475).
(7) 5-O-(1-Carboxyvinyl)-3-phosphoshikimate <=> Chorismate. 5-O-(1-Carboxyvinyl)-3-phosphoshikimate <=> Chorismate + Orthophosphate (R01714, EC 4.2.3.5). Catalysed by chorismate synthase: aroC (HEP84_12430).

[Tryptophan biosynthesis, chorismate => tryptophan (module M00023, partly present)]
(1) Chorismate <=> Anthranilate. Chorismate + Ammonia <=> Anthranilate + Pyruvate + H2O (R00985, EC 4.1.3.27). Catalysed by anthranilate synthase component I: HEP84_16160. Alternatively: Chorismate + L-Glutamine <=> Anthranilate + Pyruvate + L-Glutamate (R00986, EC 4.1.3.27). Catalysed by anthranilate synthase component I: HEP84_16160.
(2) Anthranilate <=> N-(5-Phospho-D-ribosyl)anthranilate. N-(5-Phospho-D-ribosyl)anthranilate + Diphosphate <=> Anthranilate + 5-Phospho-alpha-D-ribose 1-diphosphate (R01073, EC 2.4.2.18). Catalysed by anthranilate phosphoribosyltransferase: trpD (HEP84_16700).
(3) N-(5-Phospho-D-ribosyl)anthranilate <=> 1-(2-Carboxyphenylamino)-1-deoxy-D-ribulose 5-phosphate (R03509, EC 5.3.1.24). Catalysed by phosphoribosyl isomerase A: priA.
(4) 1-(2-Carboxyphenylamino)-1-deoxy-D-ribulose 5-phosphate <=> Indoleglycerol phosphate. 1-(2-Carboxyphenylamino)-1-deoxy-D-ribulose 5-phosphate <=> Indoleglycerol phosphate + CO2 + H2O (R03508, EC 4.1.1.48). Catalysed by indole-3-glycerol phosphate synthase: trpC (HEP84_16140).
(5) Indoleglycerol phosphate <=> L-Tryptophan. L-Serine + Indoleglycerol phosphate <=> L-Tryptophan + D-Glyceraldehyde 3-phosphate + H2O (R02722, EC 4.2.1.20). Catalysed by tryptophan synthase alpha chain: trpA (HEP84_16125); tryptophan synthase beta chain: trpB (HEP84_16130).

[Riboflavin biosynthesis, plants and bacteria, GTP => riboflavin/FMN/FAD (module M00125, partly present)]
(1) GTP <=> 2,5-Diamino-6-(5-phospho-D-ribosylamino)pyrimidin-4(3H)-one. GTP + 4 H2O <=> Formate + 2,5-Diamino-6-(5-phospho-D-ribosylamino)pyrimidin-4(3H)-one + 2 Orthophosphate (R00425, EC 3.5.4.25). Catalysed by GTP cyclohydrolase II: ribA (HEP84_25190), ribA (HEP84_40045), ribA (HEP84_42455); 3,4-dihydroxy 2-butanone 4-phosphate synthase / GTP cyclohydrolase II: HEP84_12145.
(2) 2,5-Diamino-6-(5-phospho-D-ribosylamino)pyrimidin-4(3H)-one <=> 5-Amino-6-(5'-phosphoribosylamino)uracil. Reaction R03459. No gene is listed for this step.
(3) 5-Amino-6-(5'-phosphoribosylamino)uracil <=> 5-Amino-6-(5'-phospho-D-ribitylamino)uracil. Reaction R03458. No gene is listed for this step.
(4) 5-Amino-6-(5'-phospho-D-ribitylamino)uracil <=> 5-Amino-6-(1-D-ribitylamino)uracil. Reaction R07280. No gene is listed for this step.
(5) New starting compound: D-Ribulose 5-phosphate <=> L-3,4-Dihydroxybutan-2-one 4-phosphate. D-Ribulose 5-phosphate <=> L-3,4-Dihydroxybutan-2-one 4-phosphate + Formate (R07281, EC 4.1.99.12). Catalysed by 3,4-dihydroxy 2-butanone 4-phosphate synthase / GTP cyclohydrolase II: HEP84_12145.
(6) 5-Amino-6-(1-D-ribitylamino)uracil + L-3,4-Dihydroxybutan-2-one 4-phosphate <=> 6,7-Dimethyl-8-(D-ribityl)lumazine. 5-Amino-6-(1-D-ribitylamino)uracil + L-3,4-Dihydroxybutan-2-one 4-phosphate <=> 6,7-Dimethyl-8-(D-ribityl)lumazine + 2 H2O + Orthophosphate (R04457, EC 2.5.1.78). Catalysed by 6,7-dimethyl-8-ribityllumazine synthase: ribH (HEP84_12140).
(7) 6,7-Dimethyl-8-(D-ribityl)lumazine <=> Riboflavin. 2 6,7-Dimethyl-8-(D-ribityl)lumazine <=> Riboflavin + 5-Amino-6-(1-D-ribitylamino)uracil (R00066, EC 2.5.1.9). Catalysed by riboflavin synthase: HEP84_12155.
(8) Riboflavin <=> FMN. ATP + Riboflavin <=> ADP + FMN (R00549, EC 2.7.1.26). Catalysed by riboflavin kinase / FMN adenylyltransferase: HEP84_36545.
(9) FMN <=> FAD. ATP + FMN <=> Diphosphate + FAD (R00161, EC 2.7.7.2). Catalysed by riboflavin kinase / FMN adenylyltransferase: HEP84_36545.

[De novo pyrimidine biosynthesis, glutamine (+ PRPP) => UMP (module M00051, partly present)]
(1) L-Glutamine <=> Carbamoyl phosphate. Reaction R00575 (carB, carA), as in step 2 of module M00978.
(2) Carbamoyl phosphate <=> N-Carbamoyl-L-aspartate. Carbamoyl phosphate + L-Aspartate <=> Orthophosphate + N-Carbamoyl-L-aspartate (R01397, EC 2.1.3.2). Catalysed by aspartate carbamoyltransferase catalytic subunit: HEP84_12385.
(3) N-Carbamoyl-L-aspartate <=> (S)-Dihydroorotate. (S)-Dihydroorotate + H2O <=> N-Carbamoyl-L-aspartate (R01993, EC 3.5.2.3). Catalysed by dihydroorotase: HEP84_12380.
(4) (S)-Dihydroorotate <=> Orotate. (S)-Dihydroorotate + Quinone <=> Orotate + Hydroquinone (R01868, EC 1.3.5.2). Catalysed by dihydroorotate dehydrogenase: HEP84_12360.
(5) Orotate + 5-Phospho-alpha-D-ribose 1-diphosphate <=> Orotidine 5'-phosphate. Orotidine 5'-phosphate + Diphosphate <=> Orotate + 5-Phospho-alpha-D-ribose 1-diphosphate (R01870, EC 2.4.2.10). Catalysed by orotate phosphoribosyltransferase: pyrE (HEP84_28080).
(6) Orotidine 5'-phosphate <=> UMP. Orotidine 5'-phosphate <=> UMP + CO2 (R00965, EC 4.1.1.23). Catalysed by orotidine-5'-phosphate decarboxylase: pyrF (HEP84_12355).

[Xylene degradation, xylene => methylbenzoate (module M00537, partly present)]
(1) p-Xylene <=> 4-Methylbenzyl alcohol. Reaction R05288. No gene is listed for this step.
(2) 4-Methylbenzyl alcohol <=> p-Tolualdehyde. 4-Methylbenzyl alcohol + NAD+ <=> p-Tolualdehyde + NADH + H+ (R05282, EC 1.1.1.90). Catalysed by aryl-alcohol dehydrogenase: HEP84_46205.
(3) p-Tolualdehyde <=> Toluate. p-Tolualdehyde + NADP+ + H2O <=> Toluate + NADPH + H+ (R05289, EC 1.2.1.28). Catalysed by benzaldehyde dehydrogenase (NAD): HEP84_45060.
(4) New starting compound: o-Xylene <=> 2-Methylbenzyl alcohol. Reaction R05442. No gene is listed for this step.
(5) 2-Methylbenzyl alcohol <=> 2-Methylbenzaldehyde. 2-Methylbenzyl alcohol + NAD+ <=> 2-Methylbenzaldehyde + NADH + H+ (R05348, EC 1.1.1.90). Catalysed by aryl-alcohol dehydrogenase: HEP84_46205.
(6) 2-Methylbenzaldehyde <=> o-Toluate. 2-Methylbenzaldehyde + NADP+ + H2O <=> o-Toluate + NADPH + H+ (R05663, EC 1.2.1.28). Catalysed by benzaldehyde dehydrogenase (NAD): HEP84_45060.
(7) New starting compound: m-Xylene <=> 3-Methylbenzyl alcohol. Reaction R05443. No gene is listed for this step.
(8) 3-Methylbenzyl alcohol <=> 3-Methylbenzaldehyde. 3-Methylbenzyl alcohol + NAD+ <=> 3-Methylbenzaldehyde + NADH + H+ (R05347, EC 1.1.1.90). Catalysed by aryl-alcohol dehydrogenase: HEP84_46205.
(9) 3-Methylbenzaldehyde <=> m-Methylbenzoate. 3-Methylbenzaldehyde + NADP+ + H2O <=> m-Methylbenzoate + NADPH + H+ (R05664, EC 1.2.1.28). Catalysed by benzaldehyde dehydrogenase (NAD): HEP84_45060.

[Pimeloyl-ACP biosynthesis, BioC-BioH pathway, malonyl-ACP => pimeloyl-ACP (module M00572, partly present)]
(1) Malonyl-[acyl-carrier protein] <=> Malonyl-[acp] methyl ester. Reaction R09543. No gene is listed for this step.
(2) Malonyl-[acp] methyl ester <=> 3-Ketoglutaryl-[acp] methyl ester. Malonyl-[acp] methyl ester + Malonyl-[acyl-carrier protein] <=> 3-Ketoglutaryl-[acp] methyl ester + CO2 + Acyl-carrier protein (R10115, EC 2.3.1.179). Catalysed by 3-oxoacyl-[acyl-carrier-protein] synthase II: HEP84_33980.
(3) 3-Ketoglutaryl-[acp] methyl ester <=> 3-Hydroxyglutaryl-[acp] methyl ester. 3-Ketoglutaryl-[acp] methyl ester + NADPH + H+ <=> 3-Hydroxyglutaryl-[acp] methyl ester + NADP+ (R10116, EC 1.1.1.100). Catalysed by 3-oxoacyl-[acyl-carrier protein] reductase: HEP84_03870, HEP84_07835, fabG, HEP84_14735, HEP84_23495, HEP84_28395, HEP84_29805, HEP84_36820, HEP84_47560, HEP84_52870, HEP84_53325.
(4) 3-Hydroxyglutaryl-[acp] methyl ester <=> Enoylglutaryl-[acp] methyl ester. 3-Hydroxyglutaryl-[acp] methyl ester <=> Enoylglutaryl-[acp] methyl ester + H2O (R10117, EC 4.2.1.59). Catalysed by 3-hydroxyacyl-[acyl-carrier-protein] dehydratase: HEP84_52875, HEP84_52890.
(5) Enoylglutaryl-[acp] methyl ester <=> Glutaryl-[acp] methyl ester. Reaction R10118. No gene is listed for this step.
(6) Glutaryl-[acp] methyl ester <=> 3-Ketopimeloyl-[acp] methyl ester. Glutaryl-[acp] methyl ester + Malonyl-[acyl-carrier protein] <=> 3-Ketopimeloyl-[acp] methyl ester + CO2 + Acyl-carrier protein (R10119, EC 2.3.1.179). Catalysed by 3-oxoacyl-[acyl-carrier-protein] synthase II: HEP84_33980.
(7) 3-Ketopimeloyl-[acp] methyl ester <=> 3-Hydroxypimeloyl-[acp] methyl ester. 3-Ketopimeloyl-[acp] methyl ester + NADPH + H+ <=> 3-Hydroxypimeloyl-[acp] methyl ester + NADP+ (R10120, EC 1.1.1.100). Catalysed by 3-oxoacyl-[acyl-carrier protein] reductase: HEP84_03870, HEP84_07835, fabG, HEP84_14735, HEP84_23495, HEP84_28395, HEP84_29805, HEP84_36820, HEP84_47560, HEP84_52870, HEP84_53325.
(8) 3-Hydroxypimeloyl-[acp] methyl ester <=> Enoylpimeloyl-[acp] methyl ester. 3-Hydroxypimeloyl-[acp] methyl ester <=> Enoylpimeloyl-[acp] methyl ester + H2O (R10121, EC 4.2.1.59). Catalysed by 3-hydroxyacyl-[acyl-carrier-protein] dehydratase: HEP84_52875, HEP84_52890.
(9) Enoylpimeloyl-[acp] methyl ester <=> Pimeloyl-[acyl-carrier protein] methyl ester. Reaction R10122. No gene is listed for this step.
(10) Pimeloyl-[acyl-carrier protein] methyl ester <=> Pimeloyl-[acyl-carrier protein]. Reaction R09725. No gene is listed for this step.

[Betaine degradation, bacteria, betaine => pyruvate (module M00975, partly present)]
(1) Betaine <=> N,N-Dimethylglycine. Reaction R13016. No gene is listed for this step.
(2) N,N-Dimethylglycine <=> Sarcosine. N,N-Dimethylglycine + Tetrahydrofolate + Oxygen <=> Sarcosine + 5,10-Methylenetetrahydrofolate + Hydrogen peroxide (R01564, EC 1.5.3.10). Catalysed by dimethylglycine oxidase: HEP84_10365.
(3) Sarcosine <=> Glycine. Sarcosine + H2O + Oxygen <=> Glycine + Formaldehyde + Hydrogen peroxide (R00610, EC 1.5.3.1). Catalysed by sarcosine oxidase, subunit beta: HEP84_10350; sarcosine oxidase, subunit gamma: HEP84_10340. Alternatively: Sarcosine + Tetrahydrofolate + Oxygen <=> Glycine + 5,10-Methylenetetrahydrofolate + Hydrogen peroxide (R12967, EC 1.5.3.24). Catalysed by sarcosine oxidase, subunit beta: HEP84_10350; sarcosine oxidase, subunit gamma: HEP84_10340.
(4) Glycine <=> L-Serine. 5,10-Methylenetetrahydrofolate + Glycine + H2O <=> Tetrahydrofolate + L-Serine (R00945, EC 2.1.2.1). Catalysed by glycine hydroxymethyltransferase: glyA (HEP84_10355), HEP84_31385, glyA (HEP84_34260), glyA (HEP84_34850).
(5) L-Serine <=> Pyruvate. L-Serine <=> Pyruvate + Ammonia (R00220, EC 4.3.1.17, 4.3.1.19). Catalysed by L-serine dehydratase: HEP84_10425, HEP84_34845; threonine dehydratase: HEP84_00775, ilvA (HEP84_32190).

[NAD biosynthesis, tryptophan => quinolinate => NAD (module M00912, partly present)]
(1) L-Tryptophan <=> L-Formylkynurenine. L-Tryptophan + Oxygen <=> L-Formylkynurenine (R00678, EC 1.13.11.11). Catalysed by tryptophan 2,3-dioxygenase: HEP84_28100, HEP84_44375.
(2) L-Formylkynurenine <=> L-Kynurenine. Reaction R01959. No gene is listed for this step.
(3) L-Kynurenine <=> 3-Hydroxy-L-kynurenine. L-Kynurenine + Oxygen + NADPH + H+ <=> 3-Hydroxy-L-kynurenine + NADP+ + H2O (R01960, EC 1.14.13.9). Catalysed by kynurenine 3-monooxygenase: HEP84_44345.
(4) 3-Hydroxy-L-kynurenine <=> 3-Hydroxyanthranilate. Reaction R02668. No gene is listed for this step.
(5) 3-Hydroxyanthranilate <=> 2-Amino-3-carboxymuconate semialdehyde. Reaction R02665. No gene is listed for this step.
(6) 2-Amino-3-carboxymuconate semialdehyde <=> Quinolinate. Quinolinate + H2O <=> 2-Amino-3-carboxymuconate semialdehyde (R04293). Non-enzymatic.
(7) Quinolinate <=> Nicotinate D-ribonucleotide. Reaction R03348 (nadC), as in step 3 of module M00115.
(8) Nicotinate D-ribonucleotide <=> Deamino-NAD+. Reaction R03005 (nadD), as in step 4 of module M00115.
(9) Deamino-NAD+ <=> NAD+. Reaction R00257 (HEP84_03090, HEP84_17230), as in step 5 of module M00115.

[Menaquinone biosynthesis, futalosine pathway (module M00930, partly present)]
(1) Chorismate <=> 3-[(1-Carboxyvinyl)oxy]benzoate. Chorismate <=> 3-[(1-Carboxyvinyl)oxy]benzoate + H2O (R10666, EC 4.2.1.151). Catalysed by chorismate dehydratase: HEP84_29825.
(2) 3-[(1-Carboxyvinyl)oxy]benzoate <=> 6-Amino-6-deoxyfutalosine. S-Adenosyl-L-methionine + 3-[(1-Carboxyvinyl)oxy]benzoate + H2O <=> 6-Amino-6-deoxyfutalosine + L-Methionine + HCO3- (R10667, EC 2.5.1.120). Catalysed by aminodeoxyfutalosine synthase: mqnE (HEP84_29780).
(3) 6-Amino-6-deoxyfutalosine <=> Futalosine. Reaction R10695. No gene is listed for this step.
(4) Futalosine <=> Dehypoxanthine futalosine. Futalosine + H2O <=> Dehypoxanthine futalosine + Hypoxanthine (R08587, EC 3.2.2.26). Catalysed by futalosine hydrolase: HEP84_24070.
(5) Dehypoxanthine futalosine <=> Cyclic dehypoxanthine futalosine. Dehypoxanthine futalosine + S-Adenosyl-L-methionine <=> Cyclic dehypoxanthine futalosine + 5'-Deoxyadenosine + L-Methionine (R08588, EC 1.21.98.1). Catalysed by cyclic dehypoxanthinyl futalosine synthase: mqnC (HEP84_29840).
(6) Cyclic dehypoxanthine futalosine <=> 1,4-Dihydroxy-6-naphthoate. Cyclic dehypoxanthine futalosine <=> 1,4-Dihydroxy-6-naphthoate + Glycerone (R08589, EC 4.1.99.29). Catalysed by 5,8-dihydroxy-2-naphthoate synthase: HEP84_24075.

[Thiamine biosynthesis, prokaryotes, AIR (+ DXP/glycine) => TMP/TPP (module M00895, partly present)]
(1) Sulfur-carrier protein <=> Adenylyl-[sulfur-carrier protein]. Reaction R07459. No gene is listed for this step.
(2) Adenylyl-[sulfur-carrier protein] <=> Thiocarboxy-[sulfur-carrier protein]. Reaction R07461. No gene is listed for this step.
(3) New starting compound: Glycine <=> Iminoglycine. Glycine + Oxygen <=> Iminoglycine + Hydrogen peroxide (R07463, EC 1.4.3.19). Catalysed by glycine oxidase: thiO (HEP84_16510).
(4) 1-Deoxy-D-xylulose 5-phosphate + Iminoglycine + Thiocarboxy-[sulfur-carrier protein] <=> 2-[(2R,5Z)-2-Carboxy-4-methylthiazol-5(2H)-ylidene]ethyl phosphate. 1-Deoxy-D-xylulose 5-phosphate + Iminoglycine + Thiocarboxy-[sulfur-carrier protein] <=> 2-[(2R,5Z)-2-Carboxy-4-methylthiazol-5(2H)-ylidene]ethyl phosphate + Sulfur-carrier protein + 2 H2O (R10247, EC 2.8.1.10). Catalysed by thiazole synthase: HEP84_16520.
(5) 2-[(2R,5Z)-2-Carboxy-4-methylthiazol-5(2H)-ylidene]ethyl phosphate <=> 2-(2-Carboxy-4-methylthiazol-5-yl)ethyl phosphate. Reaction R09977. No gene is listed for this step.
(6) New starting compound: Aminoimidazole ribotide <=> 4-Amino-2-methyl-5-(phosphooxymethyl)pyrimidine. Aminoimidazole ribotide + S-Adenosyl-L-methionine <=> 4-Amino-2-methyl-5-(phosphooxymethyl)pyrimidine + 5'-Deoxyadenosine + L-Methionine + Formate + CO (R03472, EC 4.1.99.17). Catalysed by phosphomethylpyrimidine synthase: thiC (HEP84_26275).
(7) 4-Amino-2-methyl-5-(phosphooxymethyl)pyrimidine <=> 4-Amino-5-hydroxymethyl-2-methylpyrimidine diphosphate. ATP + 4-Amino-2-methyl-5-(phosphooxymethyl)pyrimidine <=> ADP + 4-Amino-5-hydroxymethyl-2-methylpyrimidine diphosphate (R04509, EC 2.7.4.7). Catalysed by hydroxymethylpyrimidine/phosphomethylpyrimidine kinase: thiD (HEP84_44175).
(8) 4-Amino-5-hydroxymethyl-2-methylpyrimidine diphosphate + 2-(2-Carboxy-4-methylthiazol-5-yl)ethyl phosphate <=> Thiamin monophosphate. Reaction R10712. No gene is listed for this step.
(9) Thiamin monophosphate <=> Thiamin diphosphate. ATP + Thiamin monophosphate <=> ADP + Thiamin diphosphate (R00617, EC 2.7.4.16). Catalysed by thiamine-monophosphate kinase: HEP84_35470.

[Pyrimidine degradation, uracil => beta-alanine, thymine => 3-aminoisobutanoate (module M00046, partly present)]
(1) Uracil <=> 5,6-Dihydrouracil. Reaction R00978 or R00977. No gene is listed for this step.
(2) 5,6-Dihydrouracil <=> 3-Ureidopropionate. 5,6-Dihydrouracil + H2O <=> 3-Ureidopropionate (R02269, EC 3.5.2.2). Catalysed by dihydropyrimidinase: hydA (HEP84_40405).
